Sulfur cycle - Enterobacter hormaechei subsp. steigerwaltii
KEGG pathway ecly01320
Organism: Enterobacter hormaechei subsp. steigerwaltii (Prokaryotes > Bacteria > Enterobacteria > Enterobacter)
The steps and any description are KEGG's general ones. This genome's genes are matched to them by orthology.
Class: Pathway map

[Assimilatory sulfate reduction, sulfate => H2S (module M00176, complete in this genome)]
Step 1: Sulfate => Adenylyl sulfate. ATP + Sulfate <=> Diphosphate + Adenylyl sulfate (R00529, EC 2.7.7.4). Catalysed by sulfate adenylyltransferase subunit 1: cysN (LI62_19320); sulfate adenylyltransferase subunit 2: LI62_19325.
Step 2: Adenylyl sulfate => 3'-Phosphoadenylyl sulfate. ATP + Adenylyl sulfate <=> ADP + 3'-Phosphoadenylyl sulfate (R00509, EC 2.7.1.25). Catalysed by adenylylsulfate kinase: LI62_19315.
Step 3: 3'-Phosphoadenylyl sulfate => Sulfite. Thioredoxin + 3'-Phosphoadenylyl sulfate <=> Thioredoxin disulfide + Sulfite + Adenosine 3',5'-bisphosphate (R02021, EC 1.8.4.8). Catalysed by phosphoadenosine phosphosulfate reductase: LI62_19340.
Step 4: Sulfite => Hydrogen sulfide. Hydrogen sulfide + 3 NADP+ + 3 H2O <=> Sulfite + 3 NADPH + 3 H+ (R00858, EC 1.8.1.2). Catalysed by sulfite reductase (NADPH) flavoprotein alpha-component: cysJ (LI62_19350); sulfite reductase (NADPH) hemoprotein beta-component: LI62_19345.

[Further reactions]
  Hydrogen sulfide => L-Cysteine. O-Acetyl-L-serine + Hydrogen sulfide <=> L-Cysteine + Acetate (R00897, EC 2.5.1.47). Catalysed by cysteine synthase: LI62_17295.

[Modules complete in this genome]
  Cysteine biosynthesis, serine => cysteine (M00021)
  Assimilatory sulfate reduction, sulfate => H2S (M00176)
